Benzoate degradation in Neisseria meningitidis M7124
Subsystem of 1095685.4 (emmamglass/PATHGENN), a genome-scale metabolic model of Neisseria meningitidis M7124. It holds 4 reactions and 3 genes.
The model file names no subsystems; reactions are grouped by the subsystem or pathway that their identifiers have in BiGG, VMH, KEGG or MetaCyc, so a group may be only a fragment of its pathway.
Gene identifiers with a prefix, such as rsc:RCFBP_11121, appear to be sequence matches in KEGG and can belong to other species.

1. 4-Carboxymuconolactone carboxy-lyase (rxn02483_c), EC 4.1.1.44
   4-Carboxymuconolactone + H+ -> 3-oxoadipate-enol-lactone + CO2  (cytosol)
   Genes: rsc:RCFBP_11121

2. 4-oxalocrotonate tautomerase (rxn02788_c), EC 5.3.2.-, 5.3.2.6
   2-Hydroxymuconate <-> 4-Oxalocrotonate  (cytosol)
   Genes: nme:NMB1474

3. benzoate 1,2-dioxygenase (rxn03897_c), EC 1.14.12.10
   NADH + O2 + H+ + Benzoate -> cis-1,2-dihydroxybenzoate + NAD  (cytosol)
   Genes: bcen:DM39_5093

4. rxn03898 (rxn03898_c), EC 1.14.12.10
   NADPH + O2 + H+ + Benzoate -> NADP + cis-1,2-dihydroxybenzoate  (cytosol)
   Genes: bcen:DM39_5093